PEP-dependent transporter in an organism or community that the file does not name
Subsystem of SRR9220502.asm1 (Gibbons-Lab/2021_microbiome_course_data), a genome-scale metabolic model of an organism or community that the file does not name. It holds 5 reactions and 12 genes.
The model file names no subsystems; reactions are grouped by the subsystem or pathway that their identifiers have in BiGG, VMH, KEGG or MetaCyc, so a group may be only a fragment of its pathway.

- Cellobiose [extracellular space] + 2 H+ [cytosol] + Phosphoenolpyruvate [cytosol] → Cellobiose 6 phosphate C12H21O14P [cytosol] + Pyruvate [cytosol]. CELLBpts_2, encoded by k141_30_233 or (k141_30_232 and k141_30_233) or (k141_30_232 and k141_30_233 and k141_30_234).
- Diacetylchitobiose [extracellular space] + Phosphoenolpyruvate [cytosol] → Diacetylchitobiose-6-phosphate [cytosol] + Pyruvate [cytosol]. DACHpts, encoded by k141_30_233 and k141_30_234.
- Alpha D-glucose [extracellular space] + Phosphoenolpyruvate [cytosol] → Alpha-D-glucose 6 phosphate [cytosol] + Pyruvate [cytosol]. GLCADpts, encoded by k141_35_519 or k141_49_73 or (k141_116_143 and k141_30_349) or (k141_116_143 and k141_49_73).
- Phosphoenolpyruvate [cytosol] + D-Sorbitol [extracellular space] → Pyruvate [cytosol] + D-Sorbitol 6-phosphate [cytosol]. D-sorbitol transport via PEP:Pyr PTS, encoded by k141_116_142 or (k141_35_467 and k141_35_468) or (k141_35_467 and k141_35_468 and k141_35_469).
- Phosphoenolpyruvate [cytosol] + Tagatose [extracellular space] → Pyruvate [cytosol] + D-Tagatose 6-phosphate [cytosol]. TGTpts, encoded by k141_100_85.